1653435.3 (emmamglass/ProbioticsAndWomensHealth): Benzoate degradation
Organism: Merdimonas faecis
9 reactions and 13 genes.
The model file names no subsystems; reactions are grouped by the subsystem or pathway that their identifiers have in BiGG, VMH, KEGG or MetaCyc, so a group may be only a fragment of its pathway.
The model names genes by KEGG entries, such as psuu:Psuf_018500. These are probably homologs, not this organism's own genes.

reaction | equation | compartment | EC | gene rule | PMID
2,5-Dihydro-5-oxofuran-2-acetate lyase (decyclizing) | cis,cis-Muconate + H+ ⇌ (+)-Muconolactone | cytosol | 5.5.1.1 | psuu:Psuf_018500 | -
4-Carboxymuconolactone carboxy-lyase | 4-Carboxymuconolactone + H+ → CO2 + 3-oxoadipate-enol-lactone | cytosol | 4.1.1.44 | dor:Desor_2580 or gsu:GSU1313 or lmu:LBLM1_05450 or vbc:C5Q97_18630 | -
4-Carboxymethylbut-3-en-4-olide enol-lactonohydrolase | 3-oxoadipate-enol-lactone + H2O ⇌ 3-Oxoadipate + H+ | cytosol | 3.1.1.24 | play:DNR44_016215 or cfus:CYFUS_003043 or cted:CTEST_00110 | -
2,3-Dihydroxybenzoate carboxy-lyase | 2,3-Dihydroxybenzoate + H+ → Catechol + CO2 | cytosol | 4.1.1.46 | psin:CAK95_14285 | -
4-oxalocrotonate tautomerase | 2-Hydroxymuconate ⇌ 4-Oxalocrotonate | cytosol | 5.3.2.-, 5.3.2.6 | eav:EH197_09480 | -
4-Hydroxy-4-Methyl-2-Oxoglutarate Pyruvate-Lyase (Pyruvate-Forming) | Parapyruvate ⇌ 2 Pyruvate | cytosol | 4.1.3.17 | stre:GZL_00903 | -
4-Carboxy-4-Hydroxy-2-Oxoadipate Oxaloacetate-Lyase (Pyruvate-Forming) | 4-Carboxy-4-hydroxy-2-oxoadipate ⇌ Pyruvate + Oxaloacetate | cytosol | 4.1.3.17 | stre:GZL_00903 | -
(S)-3-Hydroxybutanoyl-CoA:NADP+ oxidoreductase | NADPH + H+ + Acetoacetyl-CoA ⇌ (S)-3-Hydroxybutyryl-CoA + NADP | cytosol | 1.1.1.157 | nvr:FEJ81_21110 | -
2-Hydroxymuconate-Semialdehyde Formylhydrolase | 2-Hydroxymuconic semialdehyde + H2O → Formate + H+ + Oxopent-4-enoate | cytosol | 3.7.1.9 | ery:CP97_14075 | -